AGORA2 Clostridium perfringens E str JGS1987: Pyruvate metabolism
Organism: Clostridium perfringens E str JGS1987
29 reactions and 46 genes.

reaction | equation | compartment | EC | gene rule | PMID
aldehyde dehydrogenase (aminoacetaldehyde, nad[c]) | Aminoacetaldehyde + Water + Nicotinamide adenine dinucleotide <=> Glycine + 2 proton + Nicotinamide adenine dinucleotide - reduced | cytosol | 1.2.1.3 | WP_003462366.1 or AC3_RS04155 | -
(R)-Acetoin racemase | (R)-Acetoin <=> (S)-Acetoin | cytosol | - | AC3_RS14590 or WP_003465365.1 | -
alcohol dehydrogenase (glycerol) | D-Glyceraldehyde + proton + Nicotinamide adenine dinucleotide - reduced <=> Glycerol + Nicotinamide adenine dinucleotide | cytosol | 1.1.1.1 | AC3_RS19550 or WP_003461207.1 or WP_003462216.1 or AC3_RS07470 or I6G60_RS01060 [WP_003459942.1] or WP_003474541.1 or AC3_RS00535 | -
alcohol dehydrogenase (butanol) | butanol + Nicotinamide adenine dinucleotide <=> Butanal + proton + Nicotinamide adenine dinucleotide - reduced | cytosol | 1.1.1.- | AC3_RS16320 and unknown gene | -
alcohol dehydrogenase Propanal | proton + Nicotinamide adenine dinucleotide - reduced + Propanal <=> Nicotinamide adenine dinucleotide + 1-Propanol | cytosol | - | AC3_RS09945 | -
S lactate acetaldehyde lyase formate forming | L-lactate => Acetaldehyde + Formate | cytosol | - | AC3_RS07790 | -
acetaldehyde dehydrogenase (acetylating) | Acetaldehyde + Coenzyme A + Nicotinamide adenine dinucleotide => Acetyl-CoA + proton + Nicotinamide adenine dinucleotide - reduced | cytosol | - | WP_003462206.1 or (AC3_RS03170 or AC3_RS07470) | -
Acetyl-CoA:carbon-dioxide ligase (ADP-forming) | Acetyl-CoA + Carboxybiotin-carboxyl-carrier protein => Holocarboxylase (biotin covalent bound to Lys residue of apoC) + Malonyl-CoA | cytosol | 6.4.1.2 | AC3_RS19155 and AC3_RS19150 | -
Pyruvate-flavodoxin oxidoreductase (EC 1.2.7.-) | Acetyl-CoA + Carbon dioxide + Reduced ferredoxin <=> Coenzyme A + Oxidized ferredoxin + proton + Pyruvate | cytosol | 1.2.7.1 | AC3_RS07835 | -
2-Hydroxyethylenedicarboxylate carboxy-lyase (pyruvate-forming) | Carbon dioxide + Pyruvate <=> enol-Oxaloacetate + proton | cytosol | - | WP_003466816.1 or WP_003461199.1 | -
2-Hydroxyethylenedicarboxylate hydro-lyase | enol-Oxaloacetate <=> Acetylenedicarboxylate + Water | cytosol | - | WP_003464136.1 | -
acetylenedicarboxylate carboxy-lyase (pyruvate-forming) | Acetylenedicarboxylate + Water + proton <=> Carbon dioxide + Pyruvate | cytosol | - | WP_003464136.1 | -
D-Lactate Dehydrogenase | D-lactate + Nicotinamide adenine dinucleotide <=> proton + Nicotinamide adenine dinucleotide - reduced + Pyruvate | cytosol | 1.1.1.28 | AC3_RS00145 or AC3_RS00145 | -
pyruvate formate lyase | Coenzyme A + Pyruvate => Acetyl-CoA + Formate | cytosol | 2.3.1.54 | AC3_RS15550 or AC3_RS15545 | -
phosphotransacetylase | Acetyl-CoA + hydrogenphosphate <=> Acetyl phosphate + Coenzyme A | cytosol | 2.3.1.8 | AC3_RS14535 or pta [WP_003458455.1] | -
acetate kinase | Acetate + ATP <=> Acetyl phosphate + ADP | cytosol | 2.7.2.1 | WP_003464237.1 or AC3_RS14530 or AC3_RS11240 or WP_003465384.1 | -
acylphosphatase (2) | Acetyl phosphate + Water => Acetate + proton + hydrogenphosphate | cytosol | 3.6.1.7 | AC3_RS02750 | -
Pyrophosphate:acetate phosphotransferase | Acetate + Diphosphate => Acetyl phosphate + hydrogenphosphate | cytosol | - | WP_003462795.1 or AC3_RS06870 | -
Lactaldehyde reductase (glycolaldehyde) | glycolaldehyde + proton + Nicotinamide adenine dinucleotide - reduced <=> 1,2-Ethanediol + Nicotinamide adenine dinucleotide | cytosol | - | AC3_RS03605 or WP_003462005.1 | -
L-Lactate dehydrogenase, irreversible | 2 Ferricytochrome c + L-lactate => 2 Ferrocytochrome C + 2 proton + Pyruvate | cytosol | - | I6G60_RS00970 [WP_003448546.1] or AC3_RS16770 | -
L-Lactate dehydrogenase (ubiquinone) | L-lactate + Ubiquinone-8 => Pyruvate + Ubiquinol-8 | cytosol | 1.1.2.3 | AC3_RS16770 or I6G60_RS00970 [WP_003448546.1] | -
L-Lactate dehydrogenase (menaquinone) | L-lactate + Menaquinone 8 => Menaquinol 8 + Pyruvate | cytosol | 1.1.2.3 | AC3_RS16770 or I6G60_RS00970 [WP_003448546.1] | -
Malic Enzyme (NADP) | L-malate + Nicotinamide adenine dinucleotide phosphate => Carbon dioxide + Nicotinamide adenine dinucleotide phosphate - reduced + Pyruvate | cytosol | 1.1.1.40 | AC3_RS15560 | -
Methylglyoxal Synthase | Dihydroxyacetone phosphate => methylglyoxal + hydrogenphosphate | cytosol | 4.2.3.3 | AC3_RS18895 or WP_003448652.1 | -
Lactoylglutathione Lyase | Reduced glutathione + methylglyoxal => (R)-S-lactoylglutathionate(1-) | cytosol | 4.4.1.5 | WP_003461057.1 or AC3_RS00545 | -
Hydroxyacylglutathione Hydrolase | Water + (R)-S-lactoylglutathionate(1-) => Reduced glutathione + proton + D-lactate | cytosol | 3.1.2.6 | AC3_RS02940 | -
D-Lactate dehydrogenase irreversible | 2 Ferricytochrome c + D-lactate => 2 Ferrocytochrome C + 2 proton + Pyruvate | cytosol | 1.1.2.4, 1.1.2.5 | AC3_RS00145 | -
D-lactate dehydrogenase | D-lactate + Ubiquinone-8 => Pyruvate + Ubiquinol-8 | cytosol | 1.1.2.4 | AC3_RS00145 | -
phosphoenolpyruvate carboxylase | Carbon dioxide + Water + Phosphoenolpyruvate => proton + Oxaloacetate + hydrogenphosphate | cytosol | 4.1.1.31 | WP_003465708.1 or AC3_RS15660 | -

Genes: WP_003466816.1, WP_003461199.1, WP_003462366.1, AC3_RS04155, WP_003462206.1, AC3_RS03170, AC3_RS07470, AC3_RS19155, AC3_RS19150, WP_003464237.1, AC3_RS14530, AC3_RS11240, WP_003465384.1, WP_003464136.1, AC3_RS14590, WP_003465365.1, AC3_RS02750, AC3_RS19550, WP_003461207.1, WP_003462216.1, I6G60_RS01060, WP_003474541.1, AC3_RS00535, AC3_RS16320, AC3_RS09945, AC3_RS00145, AC3_RS02940, AC3_RS07790, AC3_RS03605, WP_003462005.1, WP_003461057.1, AC3_RS00545, I6G60_RS00970, AC3_RS16770, AC3_RS15560, AC3_RS18895, WP_003448652.1, AC3_RS15550, AC3_RS15545, AC3_RS07835, WP_003465708.1, AC3_RS15660, WP_003462795.1, AC3_RS06870, AC3_RS14535, pta